# Cardiolipin Biosynthesis CL(18:0/18:2(9Z,12Z)/22:5(7Z,10Z,13Z,16Z,19Z)/16:0) (SMP0290151)

Organism: Mus musculus
Category: Metabolite Pathway / Metabolic

## Summary
Cardiolipin (CL) is an important component of the inner mitochondrial membrane where it constitutes about 20% of the total lipid composition. It is essential for the optimal function of numerous enzymes that are involved in mitochondrial energy metabolism (Wikipedia). Cardiolipin biosynthesis occurs mainly in the mitochondria, but there also exists an alternative synthesis route for CDP-diacylglycerol that takes place in the endoplasmic reticulum. This second route may supplement this pathway. All membrane-localized enzymes are coloured dark green in the image. First, dihydroxyacetone phosphate (or glycerone phosphate) from glycolysis is used by the cytosolic enzyme glycerol-3-phosphate dehydrogenase [NAD(+)] to synthesize sn-glycerol 3-phosphate. Second, the mitochondrial outer membrane enzyme glycerol-3-phosphate acyltransferase esterifies an acyl-group to the sn-1 position of sn-glycerol 3-phosphate to form 1-acyl-sn-glycerol 3-phosphate (lysophosphatidic acid or LPA). Third, the enzyme 1-acyl-sn-glycerol-3-phosphate acyltransferase converts LPA into phosphatidic acid (PA or 1,2-diacyl-sn-glycerol 3-phosphate) by esterifying an acyl-group to the sn-2 position of the glycerol backbone. PA is then transferred to the inner mitochondrial membrane to continue cardiolipin synthesis. Fourth, magnesium-dependent phosphatidate cytidylyltransferase catalyzes the conversion of PA into CDP-diacylglycerol. Fifth, CDP-diacylglycerol--glycerol-3-phosphate 3-phosphatidyltransferase synthesizes phosphatidylglycerophosphate (PGP). Sixth, phosphatidylglycerophosphatase and protein-tyrosine phosphatase dephosphorylates PGP to form phosphatidylglycerol (PG). Last, cardiolipin synthase catalyzes the synthesis of cardiolipin by transferring a phosphatidyl group from a second CDP-diacylglycerol to PG. It requires a divalent metal cation cofactor.

## References
PMID 3027100, PMID 3755721, PMID 3015943, PMID 1721057, PMID 16682971, PMID 16141072